D-Alanine metabolism in an organism or community that the file does not name
Subsystem of 1496.3080.PATRIC.KEGGprot.bhi (csbl/cdifficile_diet_interactions), a genome-scale metabolic model of an organism or community that the file does not name. It holds 3 reactions and 7 genes.
The model file names no subsystems; reactions are grouped by the subsystem or pathway that their identifiers have in BiGG, VMH, KEGG or MetaCyc, so a group may be only a fragment of its pathway.
Gene identifiers with a prefix, such as cth:Cthe_2697, appear to be sequence matches in KEGG and can belong to other species.

- L-Alanine <-> D-Alanine in the cytosol. ALAR (EC 5.1.1.1), encoded by cth:Cthe_2697 or nth:Nther_0307 or cdf:CD630_34630.
- (Ribitol phosphate)n + ATP + D-Alanine <-> O-D-Alanyl-poly(ribitol phosphate) + PPi + AMP + H+ in the cytosol. D-Alanine:poly(ribitol phosphate) ligase (AMP-forming) (EC 6.1.1.13), encoded by cdc:CD196_2695 or cdf:CD630_28530.
- ATP + 2 D-Alanine -> ADP + Phosphate + H+ + Ala-Ala in the cytosol. ALAALAr (EC 6.3.2.4), encoded by cdf:CD630_14080 or mmn:midi_01206.

Genes: cth:Cthe_2697, nth:Nther_0307, cdf:CD630_34630, cdc:CD196_2695, cdf:CD630_28530, cdf:CD630_14080, mmn:midi_01206